One subsystem of Generic genome-scale metabolic model of Homo sapiens (QuantitativeBiology/ai-hackathon-humangem), a genome-scale metabolic model of Homo sapiens: 4018 reactions and 538 genes (part 22 of 22).

- ATP [cytosol] + H2O [cytosol] + 1-Myristoylglycerophosphocholine [cytosol] -> ADP [cytosol] + H+ [cytosol] + Pi [cytosol] + 1-Myristoylglycerophosphocholine [extracellular]. Transport of 1-Myristoylglycerophosphocholine (EC 7.6.2.2, 7.6.2.1), encoded by ABCB4 or ATP8B1 or ATP8B2 or ABCA1 or ATP10A. PMID 9070263, 11355874, 25947375.
- 1-Myristoylglycerophosphocholine [extracellular] -> 1-Myristoylglycerophosphocholine [cytosol]. Transport of 1-Myristoylglycerophosphocholine, Vescicular, no gene assigned. PMID 10856719.
- ATP [cytosol] + H2O [cytosol] + 1-Pentadecanoylglycerophosphocholine, Sn1-Lpc (15:0) [cytosol] -> ADP [cytosol] + H+ [cytosol] + Pi [cytosol] + 1-Pentadecanoylglycerophosphocholine, Sn1-Lpc (15:0) [extracellular]. Transport of 1-Pentadecanoylglycerophosphocholine, Sn1-Lpc (15:0) (EC 7.6.2.2, 7.6.2.1), encoded by ABCB4 or ATP8B1 or ATP8B2 or ABCA1 or ATP10A. PMID 9070263, 11355874, 25947375.
- 1-Pentadecanoylglycerophosphocholine, Sn1-Lpc (15:0) [extracellular] -> 1-Pentadecanoylglycerophosphocholine, Sn1-Lpc (15:0) [cytosol]. Transport of 1-Pentadecanoylglycerophosphocholine, Sn1-Lpc (15:0), Vescicular, no gene assigned. PMID 10856719.
- ATP [cytosol] + H2O [cytosol] + 1-Octadeca-Trienoylglycerophosphocholine, Sn1-Lpc (18:3, Delta 9, 12, 15) [cytosol] -> ADP [cytosol] + H+ [cytosol] + Pi [cytosol] + 1-Octadeca-Trienoylglycerophosphocholine, Sn1-Lpc (18:3, Delta 9, 12, 15) [extracellular]. transport of 1-Octadeca-Trienoylglycerophosphocholine (cytosol to extracellular) (EC 7.6.2.2, 7.6.2.1), encoded by ABCB4 or ATP8B1 or ATP8B2 or ABCA1 or ATP10A. PMID 9070263, 11355874, 25947375.
- 1-Octadeca-Trienoylglycerophosphocholine, Sn1-Lpc (18:3, Delta 9, 12, 15) [extracellular] -> 1-Octadeca-Trienoylglycerophosphocholine, Sn1-Lpc (18:3, Delta 9, 12, 15) [cytosol]. transport of 1-Octadeca-Trienoylglycerophosphocholine (cytosol to extracellular), no gene assigned. PMID 10856719.
- ATP [cytosol] + H2O [cytosol] + 1-Octadeca-Trienoylglycerophosphocholine, Sn1-Lpc (18:3, Delta 6, 9, 12) [cytosol] -> ADP [cytosol] + H+ [cytosol] + Pi [cytosol] + 1-Octadeca-Trienoylglycerophosphocholine, Sn1-Lpc (18:3, Delta 6, 9, 12) [extracellular]. transport of 1-Octadeca-Trienoylglycerophosphocholine (cytosol to extracellular) (EC 7.6.2.2, 7.6.2.1), encoded by ABCB4 or ATP8B1 or ATP8B2 or ABCA1 or ATP10A. PMID 9070263, 11355874, 25947375.
- 1-Octadeca-Trienoylglycerophosphocholine, Sn1-Lpc (18:3, Delta 6, 9, 12) [extracellular] -> 1-Octadeca-Trienoylglycerophosphocholine, Sn1-Lpc (18:3, Delta 6, 9, 12) [cytosol]. transport of 1-Octadeca-Trienoylglycerophosphocholine (cytosol to extracellular), no gene assigned. PMID 10856719.
- ATP [cytosol] + H2O [cytosol] + 1-Nonadecanoylglycerophosphocholine, Sn1-Lpc (19:0) [cytosol] -> ADP [cytosol] + H+ [cytosol] + Pi [cytosol] + 1-Nonadecanoylglycerophosphocholine, Sn1-Lpc (19:0) [extracellular]. Transport of 1-NoNADecanoylglycerophosphocholine, Sn1-Lpc (19:0) (EC 7.6.2.2, 7.6.2.1), encoded by ABCB4 or ATP8B1 or ATP8B2 or ABCA1 or ATP10A. PMID 9070263, 11355874, 25947375.
- 1-Nonadecanoylglycerophosphocholine, Sn1-Lpc (19:0) [extracellular] -> 1-Nonadecanoylglycerophosphocholine, Sn1-Lpc (19:0) [cytosol]. Transport of 1-NoNADecanoylglycerophosphocholine, Sn1-Lpc (19:0), Vescicular (EC 7.6.2.2, 7.6.2.1), no gene assigned. PMID 10856719.
- ATP [cytosol] + H2O [cytosol] + 1-Eicosenoylglycerophosphocholine (Delta 11) ,Sn1-Lpc (20:1) [cytosol] -> ADP [cytosol] + H+ [cytosol] + Pi [cytosol] + 1-Eicosenoylglycerophosphocholine (Delta 11) ,Sn1-Lpc (20:1) [extracellular]. Transport of 1-Eicosenoylglycerophosphocholine (Delta 11) , Sn1-Lpc (20:1) (EC 7.6.2.2, 7.6.2.1), encoded by ABCB4 or ATP8B1 or ATP8B2 or ABCA1 or ATP10A. PMID 9070263, 11355874, 25947375.
- 1-Eicosenoylglycerophosphocholine (Delta 11) ,Sn1-Lpc (20:1) [extracellular] -> 1-Eicosenoylglycerophosphocholine (Delta 11) ,Sn1-Lpc (20:1) [cytosol]. transport of 1-Eicosenoylglycerophosphocholine... (cytosol to extracellular) (EC 7.6.2.2, 7.6.2.1), no gene assigned. PMID 10856719.
- ATP [cytosol] + H2O [cytosol] + 1-Dihomo-Linolenoylglycerophosphocholine (20:3, Delta 8, 11, 14), Lysopc A C20:3 [cytosol] -> ADP [cytosol] + H+ [cytosol] + Pi [cytosol] + 1-Dihomo-Linolenoylglycerophosphocholine (20:3, Delta 8, 11, 14), Lysopc A C20:3 [extracellular]. ABC-type xenobiotic transporter (EC 7.6.2.2, 7.6.2.1), encoded by ABCB4 or ATP8B1 or ATP8B2 or ABCA1 or ATP10A. PMID 9070263, 11355874, 25947375.
- 1-Dihomo-Linolenoylglycerophosphocholine (20:3, Delta 8, 11, 14), Lysopc A C20:3 [extracellular] -> 1-Dihomo-Linolenoylglycerophosphocholine (20:3, Delta 8, 11, 14), Lysopc A C20:3 [cytosol]. ABC-type xenobiotic transporter (EC 7.6.2.2, 7.6.2.1), no gene assigned. PMID 10856719.
- ATP [cytosol] + H2O [cytosol] + 1-Eicosatetraenoylglycerophosphocholine (Delta 8, 11, 14, 17), Sn1-Lpc (20:4) [cytosol] -> ADP [cytosol] + H+ [cytosol] + Pi [cytosol] + 1-Eicosatetraenoylglycerophosphocholine (Delta 8, 11, 14, 17), Sn1-Lpc (20:4) [extracellular]. transport of 1-Eicosatetraenoylglycerophosphocholine... (cytosol to extracellular) (EC 7.6.2.2, 7.6.2.1), encoded by ABCB4 or ATP8B1 or ATP8B2 or ABCA1 or ATP10A. PMID 9070263, 11355874, 25947375.
- 1-Eicosatetraenoylglycerophosphocholine (Delta 8, 11, 14, 17), Sn1-Lpc (20:4) [extracellular] -> 1-Eicosatetraenoylglycerophosphocholine (Delta 8, 11, 14, 17), Sn1-Lpc (20:4) [cytosol]. ABC-type xenobiotic transporter (EC 7.6.2.2, 7.6.2.1), no gene assigned. PMID 10856719.
- ATP [cytosol] + H2O [cytosol] + 1-Eicosapentenoylglycerophosphocholine (Delta 5, 8, 11, 14, 17), Sn1-Lpc (20:5) [cytosol] -> ADP [cytosol] + H+ [cytosol] + Pi [cytosol] + 1-Eicosapentenoylglycerophosphocholine (Delta 5, 8, 11, 14, 17), Sn1-Lpc (20:5) [extracellular]. ABC-type xenobiotic transporter (EC 7.6.2.2, 7.6.2.1), encoded by ABCB4 or ATP8B1 or ATP8B2 or ABCA1 or ATP10A. PMID 9070263, 11355874, 25947375.
- 1-Eicosapentenoylglycerophosphocholine (Delta 5, 8, 11, 14, 17), Sn1-Lpc (20:5) [extracellular] -> 1-Eicosapentenoylglycerophosphocholine (Delta 5, 8, 11, 14, 17), Sn1-Lpc (20:5) [cytosol]. ABC-type xenobiotic transporter (EC 7.6.2.2, 7.6.2.1), no gene assigned. PMID 10856719.
- ATP [cytosol] + H2O [cytosol] + 1-Docosatetraenoylglycerophosphocholine (Delta 7, 10, 13, 16), Sn1-Lpc (22:4) [cytosol] -> ADP [cytosol] + H+ [cytosol] + Pi [cytosol] + 1-Docosatetraenoylglycerophosphocholine (Delta 7, 10, 13, 16), Sn1-Lpc (22:4) [extracellular]. transport of 1-Docosatetraenoylglycerophosphocholine... (cytosol to extracellular) (EC 7.6.2.2, 7.6.2.1), encoded by ABCB4 or ATP8B1 or ATP8B2 or ABCA1 or ATP10A. PMID 9070263, 11355874, 25947375.
- 1-Docosatetraenoylglycerophosphocholine (Delta 7, 10, 13, 16), Sn1-Lpc (22:4) [extracellular] -> 1-Docosatetraenoylglycerophosphocholine (Delta 7, 10, 13, 16), Sn1-Lpc (22:4) [cytosol]. ABC-type xenobiotic transporter (EC 7.6.2.2, 7.6.2.1), no gene assigned. PMID 10856719.
- ATP [cytosol] + H2O [cytosol] + 1-Docosapentenoylglycerophosphocholine (Delta 7, 10, 13, 16, 19), Sn1-Lpc (22:5)-W3 [cytosol] -> ADP [cytosol] + H+ [cytosol] + Pi [cytosol] + 1-Docosapentenoylglycerophosphocholine (Delta 7, 10, 13, 16, 19), Sn1-Lpc (22:5)-W3 [extracellular]. ABC-type xenobiotic transporter (EC 7.6.2.2, 7.6.2.1), encoded by ABCB4 or ATP8B1 or ATP8B2 or ABCA1 or ATP10A. PMID 9070263, 11355874, 25947375.
- 1-Docosapentenoylglycerophosphocholine (Delta 7, 10, 13, 16, 19), Sn1-Lpc (22:5)-W3 [extracellular] -> 1-Docosapentenoylglycerophosphocholine (Delta 7, 10, 13, 16, 19), Sn1-Lpc (22:5)-W3 [cytosol]. ABC-type xenobiotic transporter (EC 7.6.2.2, 7.6.2.1), no gene assigned. PMID 10856719.
- ATP [cytosol] + H2O [cytosol] + 1-Docosapentenoylglycerophosphocholine (Delta 4, 7, 10, 13, 16), Sn1-Lpc (22:5)-W6 [cytosol] -> ADP [cytosol] + H+ [cytosol] + Pi [cytosol] + 1-Docosapentenoylglycerophosphocholine (Delta 4, 7, 10, 13, 16), Sn1-Lpc (22:5)-W6 [extracellular]. ABC-type xenobiotic transporter (EC 7.6.2.2, 7.6.2.1), encoded by ABCB4 or ATP8B1 or ATP8B2 or ABCA1 or ATP10A. PMID 9070263, 11355874, 25947375.
- 1-Docosapentenoylglycerophosphocholine (Delta 4, 7, 10, 13, 16), Sn1-Lpc (22:5)-W6 [extracellular] -> 1-Docosapentenoylglycerophosphocholine (Delta 4, 7, 10, 13, 16), Sn1-Lpc (22:5)-W6 [cytosol]. ABC-type xenobiotic transporter (EC 7.6.2.2, 7.6.2.1), no gene assigned. PMID 10856719.
- ATP [cytosol] + H2O [cytosol] + 1-Lignocericylglycerophosphocholine (24:0), Lysopc A C24 [cytosol] -> ADP [cytosol] + H+ [cytosol] + Pi [cytosol] + 1-Lignocericylglycerophosphocholine (24:0), Lysopc A C24 [extracellular]. Transport of 1-Lignocericylglycerophosphocholine (24:0), Lysopc A C24 (EC 7.6.2.2, 7.6.2.1), encoded by ABCB4 or ATP8B1 or ATP8B2 or ABCA1 or ATP10A. PMID 9070263, 11355874, 25947375.
- 1-Lignocericylglycerophosphocholine (24:0), Lysopc A C24 [extracellular] -> 1-Lignocericylglycerophosphocholine (24:0), Lysopc A C24 [cytosol]. transport of 1-Lignocericylglycerophosphocholine (cytosol to extracellular) (EC 7.6.2.2, 7.6.2.1), no gene assigned. PMID 10856719.
- ATP [cytosol] + H2O [cytosol] + 1-Oleoylglycerophosphocholine (Delta 9) [cytosol] -> ADP [cytosol] + H+ [cytosol] + Pi [cytosol] + 1-Oleoylglycerophosphocholine (Delta 9) [extracellular]. Transport of 1-Oleoylglycerophosphocholine (Delta 9) (EC 7.6.2.2, 7.6.2.1), encoded by ABCB4 or ATP8B1 or ATP8B2 or ABCA1 or ATP10A. PMID 9070263, 11355874, 25947375.
- 1-Oleoylglycerophosphocholine (Delta 9) [extracellular] -> 1-Oleoylglycerophosphocholine (Delta 9) [cytosol]. Transport of 1-Oleoylglycerophosphocholine (Delta 9), Vescicular (EC 7.6.2.2, 7.6.2.1), no gene assigned. PMID 10856719.
- ATP [cytosol] + H2O [cytosol] + 1-Palmitoleoylglycerophosphocholine (Delta 9) [cytosol] -> ADP [cytosol] + H+ [cytosol] + Pi [cytosol] + 1-Palmitoleoylglycerophosphocholine (Delta 9) [extracellular]. Transport of 1-Palmitoleoylglycerophosphocholine (Delta 9) (EC 7.6.2.2, 7.6.2.1), encoded by ABCB4 or ATP8B1 or ATP8B2 or ABCA1 or ATP10A. PMID 9070263, 11355874, 25947375.
- 1-Palmitoleoylglycerophosphocholine (Delta 9) [extracellular] -> 1-Palmitoleoylglycerophosphocholine (Delta 9) [cytosol]. Transport of 1-Palmitoleoylglycerophosphocholine (Delta 9), Vescicular (EC 7.6.2.2, 7.6.2.1), no gene assigned. PMID 10856719.
- ATP [cytosol] + H2O [cytosol] + 1-Stearoylglycerophosphocholine [cytosol] -> ADP [cytosol] + H+ [cytosol] + Pi [cytosol] + 1-Stearoylglycerophosphocholine [extracellular]. Transport of 1-Stearoylglycerophosphocholine (EC 7.6.2.2, 7.6.2.1), encoded by ABCB4 or ATP8B1 or ATP8B2 or ABCA1 or ATP10A. PMID 9070263, 11355874, 25947375.
- 1-Stearoylglycerophosphocholine [extracellular] -> 1-Stearoylglycerophosphocholine [cytosol]. Transport of 1-Stearoylglycerophosphocholine, Vescicular (EC 7.6.2.2, 7.6.2.1), no gene assigned. PMID 10856719.
- ATP [cytosol] + H2O [cytosol] + 1-Didecanoylglycerophosphoethanolamine (C12:0 Pe) [cytosol] -> ADP [cytosol] + H+ [cytosol] + Pi [cytosol] + 1-Didecanoylglycerophosphoethanolamine (C12:0 Pe) [extracellular]. Transport of 1-Didecanoylglycerophosphoethanolamine (C12:0 Pe) (EC 7.6.2.1), encoded by ATP11A or ATP11C. PMID 25947375.
- 1-Didecanoylglycerophosphoethanolamine (C12:0 Pe) [extracellular] -> 1-Didecanoylglycerophosphoethanolamine (C12:0 Pe) [cytosol]. Transport of 1-Didecanoylglycerophosphoethanolamine (C12:0 Pe), Vescicular (EC 7.6.2.2, 7.6.2.1), no gene assigned. PMID 10856719.
- ATP [cytosol] + H2O [cytosol] + 1-Tridecanoylglycerophosphoethanolamine (C13:0 Pe) [cytosol] -> ADP [cytosol] + H+ [cytosol] + Pi [cytosol] + 1-Tridecanoylglycerophosphoethanolamine (C13:0 Pe) [extracellular]. Transport of 1-Tridecanoylglycerophosphoethanolamine (C13:0 Pe) (EC 7.6.2.1), encoded by ATP11A or ATP11C. PMID 25947375.
- 1-Tridecanoylglycerophosphoethanolamine (C13:0 Pe) [extracellular] -> 1-Tridecanoylglycerophosphoethanolamine (C13:0 Pe) [cytosol]. Transport of 1-Tridecanoylglycerophosphoethanolamine (C13:0 Pe), Vescicular (EC 7.6.2.2, 7.6.2.1), no gene assigned. PMID 10856719.
- ATP [cytosol] + H2O [cytosol] + 1-Myristoylglycerophosphoethanolamine (C14:0 Pe) [cytosol] -> ADP [cytosol] + H+ [cytosol] + Pi [cytosol] + 1-Myristoylglycerophosphoethanolamine (C14:0 Pe) [extracellular]. Transport of 1-Myristoylglycerophosphoethanolamine (C14:0 Pe) (EC 7.6.2.1), encoded by ATP11A or ATP11C. PMID 25947375.
- 1-Myristoylglycerophosphoethanolamine (C14:0 Pe) [extracellular] -> 1-Myristoylglycerophosphoethanolamine (C14:0 Pe) [cytosol]. Transport of 1-Myristoylglycerophosphoethanolamine (C14:0 Pe), Vescicular (EC 7.6.2.2, 7.6.2.1), no gene assigned. PMID 10856719.
- ATP [cytosol] + H2O [cytosol] + 1-Pentadecanoylglycerophosphoethanolamine (C15:0 Pe) [cytosol] -> ADP [cytosol] + H+ [cytosol] + Pi [cytosol] + 1-Pentadecanoylglycerophosphoethanolamine (C15:0 Pe) [extracellular]. Transport of 1-Pentadecanoylglycerophosphoethanolamine (C15:0 Pe) (EC 7.6.2.1), encoded by ATP11A or ATP11C. PMID 25947375.
- 1-Pentadecanoylglycerophosphoethanolamine (C15:0 Pe) [extracellular] -> 1-Pentadecanoylglycerophosphoethanolamine (C15:0 Pe) [cytosol]. Transport of 1-Pentadecanoylglycerophosphoethanolamine (C15:0 Pe), Vescicular (EC 7.6.2.2, 7.6.2.1), no gene assigned. PMID 10856719.
- ATP [cytosol] + H2O [cytosol] + 1-Hexadecenoylglycerophosphoethanolamine (C16:1 Pe, Delta 9) [cytosol] -> ADP [cytosol] + H+ [cytosol] + Pi [cytosol] + 1-Hexadecenoylglycerophosphoethanolamine (C16:1 Pe, Delta 9) [extracellular]. Transport of 1-Hexadecenoylglycerophosphoethanolamine (C16:1 Pe, Delta 9) (EC 7.6.2.1), encoded by ATP11A or ATP11C. PMID 25947375.
- 1-Hexadecenoylglycerophosphoethanolamine (C16:1 Pe, Delta 9) [extracellular] -> 1-Hexadecenoylglycerophosphoethanolamine (C16:1 Pe, Delta 9) [cytosol]. transport of 1-Hexadecenoylglycerophosphoethanolamine (cytosol to extracellular) (EC 7.6.2.2, 7.6.2.1), no gene assigned. PMID 10856719.
- ATP [cytosol] + H2O [cytosol] + 1-Heptadecanoylglycerophosphoethanolamine (C17:0 Pe) [cytosol] -> ADP [cytosol] + H+ [cytosol] + Pi [cytosol] + 1-Heptadecanoylglycerophosphoethanolamine (C17:0 Pe) [extracellular]. Transport of 1-Heptadecanoylglycerophosphoethanolamine (C17:0 Pe) (EC 7.6.2.1), encoded by ATP11A or ATP11C. PMID 25947375.
- 1-Heptadecanoylglycerophosphoethanolamine (C17:0 Pe) [extracellular] -> 1-Heptadecanoylglycerophosphoethanolamine (C17:0 Pe) [cytosol]. Transport of 1-Heptadecanoylglycerophosphoethanolamine (C17:0 Pe), Vescicular (EC 7.6.2.2, 7.6.2.1), no gene assigned. PMID 10856719.
- ATP [cytosol] + H2O [cytosol] + 1-Eicosatrienoylglycerophosphoethanolamine (Delta 11, 14, 17), Lpe (20:3) [cytosol] -> ADP [cytosol] + H+ [cytosol] + Pi [cytosol] + 1-Eicosatrienoylglycerophosphoethanolamine (Delta 11, 14, 17), Lpe (20:3) [extracellular]. 1-Eicosatrienoylglycerophosphoethanolamine (Delta 11, 14, 17), Lpe (20:3) (EC 7.6.2.1), encoded by ATP11A or ATP11C. PMID 25947375.
- 1-Eicosatrienoylglycerophosphoethanolamine (Delta 11, 14, 17), Lpe (20:3) [extracellular] -> 1-Eicosatrienoylglycerophosphoethanolamine (Delta 11, 14, 17), Lpe (20:3) [cytosol]. transport of 1-Eicosatrienoylglycerophosphoethanolami... (cytosol to extracellular) (EC 7.6.2.2, 7.6.2.1), no gene assigned. PMID 10856719.
- ATP [cytosol] + H2O [cytosol] + 1-Docosahexenoylglyceroethanolamine (Delta 4, 7, 10, 13, 16, 19), Lpe (22:6) [cytosol] -> ADP [cytosol] + H+ [cytosol] + Pi [cytosol] + 1-Docosahexenoylglyceroethanolamine (Delta 4, 7, 10, 13, 16, 19), Lpe (22:6) [extracellular]. transport of 1-Docosahexenoylglyceroethanolamine... (cytosol to extracellular) (EC 7.6.2.1), encoded by ATP11A or ATP11C. PMID 25947375.
- 1-Docosahexenoylglyceroethanolamine (Delta 4, 7, 10, 13, 16, 19), Lpe (22:6) [extracellular] -> 1-Docosahexenoylglyceroethanolamine (Delta 4, 7, 10, 13, 16, 19), Lpe (22:6) [cytosol]. ABC-type xenobiotic transporter (EC 7.6.2.2, 7.6.2.1), no gene assigned. PMID 10856719.
- ATP [cytosol] + H2O [cytosol] + 2-Linoleoylglycerophosphoethanolamine [cytosol] -> ADP [cytosol] + H+ [cytosol] + Pi [cytosol] + 2-Linoleoylglycerophosphoethanolamine [extracellular]. Transport of 2-Linoleoylglycerophosphoethanolamine (EC 7.6.2.1), encoded by ATP11A or ATP11C. PMID 25947375.
- 2-Linoleoylglycerophosphoethanolamine [extracellular] -> 2-Linoleoylglycerophosphoethanolamine [cytosol]. Transport of 2-Linoleoylglycerophosphoethanolamine, Vescicular (EC 7.6.2.2, 7.6.2.1), no gene assigned. PMID 10856719.
- ATP [cytosol] + H2O [cytosol] + 1-Arachidonoyl-Sn-Glycero-3-Phosphoethanolamine [cytosol] -> ADP [cytosol] + H+ [cytosol] + Pi [cytosol] + 1-Arachidonoyl-Sn-Glycero-3-Phosphoethanolamine [extracellular]. Transport of 1-Arachidonoyl-Sn-Glycero-3-Phosphoethanolamine (EC 7.6.2.1), encoded by ATP11A or ATP11C. PMID 25947375.
- 1-Arachidonoyl-Sn-Glycero-3-Phosphoethanolamine [extracellular] -> 1-Arachidonoyl-Sn-Glycero-3-Phosphoethanolamine [cytosol]. Transport of 1-Arachidonoyl-Sn-Glycero-3-Phosphoethanolamine, Vescicular (EC 7.6.2.2, 7.6.2.1), no gene assigned. PMID 10856719.
- ATP [cytosol] + H2O [cytosol] + 1-Dihomo-Linolenoylglycerophosphoethanolamine (20:3, Delta 8, 11, 14) [cytosol] -> ADP [cytosol] + H+ [cytosol] + Pi [cytosol] + 1-Dihomo-Linolenoylglycerophosphoethanolamine (20:3, Delta 8, 11, 14) [extracellular]. Transport of 1-Dihomo-Linolenoylglycerophosphoethanolamine (20:3, Delta 8, 11, 14) (EC 7.6.2.1), encoded by ATP11A or ATP11C. PMID 25947375.
- 1-Dihomo-Linolenoylglycerophosphoethanolamine (20:3, Delta 8, 11, 14) [extracellular] -> 1-Dihomo-Linolenoylglycerophosphoethanolamine (20:3, Delta 8, 11, 14) [cytosol]. ABC-type xenobiotic transporter (EC 7.6.2.2, 7.6.2.1), no gene assigned. PMID 10856719.
- ATP [cytosol] + H2O [cytosol] + 1-Linoleoylglycerophosphoethanolamine (Delta 9,12) [cytosol] -> ADP [cytosol] + H+ [cytosol] + Pi [cytosol] + 1-Linoleoylglycerophosphoethanolamine (Delta 9,12) [extracellular]. Transport of 1-Linoleoylglycerophosphoethanolamine (Delta 9, 12) (EC 7.6.2.1), encoded by ATP11A or ATP11C. PMID 25947375.
- 1-Linoleoylglycerophosphoethanolamine (Delta 9,12) [extracellular] -> 1-Linoleoylglycerophosphoethanolamine (Delta 9,12) [cytosol]. Transport of 1-Linoleoylglycerophosphoethanolamine (Delta 9, 12), Vescicular (EC 7.6.2.2, 7.6.2.1), no gene assigned. PMID 10856719.
- ATP [cytosol] + H2O [cytosol] + 1-Palmitoylglycerophosphoethanolamine [cytosol] -> ADP [cytosol] + H+ [cytosol] + Pi [cytosol] + 1-Palmitoylglycerophosphoethanolamine [extracellular]. Transport of 1-Palmitoylglycerophosphoethanolamine (EC 7.6.2.1), encoded by ATP11A or ATP11C. PMID 25947375.
- 1-Palmitoylglycerophosphoethanolamine [extracellular] -> 1-Palmitoylglycerophosphoethanolamine [cytosol]. Transport of 1-Palmitoylglycerophosphoethanolamine, Vescicular (EC 7.6.2.1), no gene assigned. PMID 10856719.
- ATP [cytosol] + H2O [cytosol] + 1-Oleoylglycerophosphoethanolamine (Delta 9) [cytosol] -> ADP [cytosol] + H+ [cytosol] + Pi [cytosol] + 1-Oleoylglycerophosphoethanolamine (Delta 9) [extracellular]. Transport of 1-Oleoylglycerophosphoethanolamine (Delta 9) (EC 7.6.2.1), encoded by ATP11A or ATP11C. PMID 25947375.
- 1-Oleoylglycerophosphoethanolamine (Delta 9) [extracellular] -> 1-Oleoylglycerophosphoethanolamine (Delta 9) [cytosol]. Transport of 1-Oleoylglycerophosphoethanolamine (Delta 9), Vescicular (EC 7.6.2.1), no gene assigned. PMID 10856719.
- ATP [cytosol] + H2O [cytosol] + 1-Palmitoylglycerophosphocholine [cytosol] -> ADP [cytosol] + H+ [cytosol] + Pi [cytosol] + 1-Palmitoylglycerophosphocholine [extracellular]. Transport of 1-Palmitoylglycerophosphocholine (EC 7.6.2.2, 7.6.2.1), encoded by ABCB4 or ATP8B1 or ATP8B2 or ABCA1 or ATP10A. PMID 9070263, 11355874, 25947375.
- 1-Palmitoylglycerophosphocholine [extracellular] -> 1-Palmitoylglycerophosphocholine [cytosol]. Transport of 1-Palmitoylglycerophosphocholine, Vescicular (EC 7.6.2.2, 7.6.2.1), no gene assigned. PMID 10856719.
- ATP [cytosol] + H2O [cytosol] + 1-Stearoylglycerophosphoethanolamine [cytosol] -> ADP [cytosol] + H+ [cytosol] + Pi [cytosol] + 1-Stearoylglycerophosphoethanolamine [extracellular]. Transport of 1-Stearoylglycerophosphoethanolamine (EC 7.6.2.1), encoded by ATP11A or ATP11C. PMID 25947375.
- 1-Stearoylglycerophosphoethanolamine [extracellular] -> 1-Stearoylglycerophosphoethanolamine [cytosol]. Transport of 1-Stearoylglycerophosphoethanolamine, Vescicular (EC 7.6.2.1), no gene assigned. PMID 10856719.
- methylamine [cytosol] -> methylamine [extracellular]. Facilitated Diffusion via Aquaporin into Extracellular Space (EC 7.6.2.2), encoded by AQP8. PMID 15948717. Closed in the default model.
- H+ [cytosol] + methylamine [extracellular] -> H+ [extracellular] + methylamine [cytosol]. Rh (methylamine), encoded by RHBG or RHCG. Closed in the default model.
- hexadecenoylcarnitine(9) [extracellular] + Na+ [extracellular] -> hexadecenoylcarnitine(9) [cytosol] + Na+ [cytosol]. Uptake via Octn2 Transporter into Extracellular Space, encoded by SLC1A5 or SLC22A5. PMID 9685390, 11306651.
- hexadecenoylcarnitine(9) [cytosol] <-> hexadecenoylcarnitine(9) [extracellular]. Passive Diffusion into Extracellular Space, no gene assigned. PMID 26037250.
- calcitriol [extracellular] -> calcitriol [cytosol]. Transport As Vitamin D, encoded by SCARB1 or CD36.
- calcitriol [cytosol] -> calcitriol [extracellular]. Assumed Passive Diffusion into Extracellular Space, no gene assigned.
- 12-dehydrocholic acid [cytosol] + ATP [cytosol] + H2O [cytosol] -> 12-dehydrocholic acid [extracellular] + ADP [cytosol] + H+ [cytosol] + Pi [cytosol]. 12-Dehydrocholic acid ABC bile acid transporter, encoded by ABCC2 or ABCB11 or ABCC3 or ABCC4. PMID 25210150, 26579438, 23506869.
- 12-dehydrocholic acid [extracellular] + HCO3- [cytosol] -> 12-dehydrocholic acid [cytosol] + HCO3- [extracellular]. 12-Dehydrocholic acid transport via bicarbonate countertransport, encoded by SLCO1B3 or SLCO1B1 or SLC51A or SLC51B. PMID 25210150, 26579438. Closed in the default model.
- 12-dehydrocholic acid [extracellular] + 2 Na+ [extracellular] -> 12-dehydrocholic acid [cytosol] + 2 Na+ [cytosol]. 12-Dehydrocholic acid transport via sodium cotransport, encoded by SLC10A1 or SLC10A2. PMID 25210150, 26579438. Closed in the default model.
- ATP [cytosol] + H2O [cytosol] + 3-dehydrochenodeoxycholic acid [cytosol] -> ADP [cytosol] + H+ [cytosol] + Pi [cytosol] + 3-dehydrochenodeoxycholic acid [extracellular]. 3-Dehydrochenodeoxycholic acid ABC bile acid transporter, encoded by ABCC2 or ABCB11 or ABCC3 or ABCC4. PMID 25210150, 26579438, 23506869.
- HCO3- [cytosol] + 3-dehydrochenodeoxycholic acid [extracellular] -> HCO3- [extracellular] + 3-dehydrochenodeoxycholic acid [cytosol]. 3-Dehydrochenodeoxycholic acid transport via bicarbonate countertransport, encoded by SLCO1B3 or SLCO1B1 or SLC51A or SLC51B. PMID 25210150, 26579438. Closed in the default model.
- 2 Na+ [extracellular] + 3-dehydrochenodeoxycholic acid [extracellular] -> 2 Na+ [cytosol] + 3-dehydrochenodeoxycholic acid [cytosol]. 3-Dehydrochenodeoxycholic acid transport via sodium cotransport, encoded by SLC10A1 or SLC10A2. PMID 25210150, 26579438. Closed in the default model.
- ATP [cytosol] + H2O [cytosol] + 3-dehydrocholic acid [cytosol] -> ADP [cytosol] + H+ [cytosol] + Pi [cytosol] + 3-dehydrocholic acid [extracellular]. 3-Dehydrocholic acid ABC bile acid transporter, encoded by ABCC2 or ABCB11 or ABCC3 or ABCC4. PMID 25210150, 26579438, 23506869.
- HCO3- [cytosol] + 3-dehydrocholic acid [extracellular] -> HCO3- [extracellular] + 3-dehydrocholic acid [cytosol]. 3-Dehydrocholic acid transport via bicarbonate countertransport, encoded by SLCO1B3 or SLCO1B1 or SLC51A or SLC51B. PMID 25210150, 26579438. Closed in the default model.
- 2 Na+ [extracellular] + 3-dehydrocholic acid [extracellular] -> 2 Na+ [cytosol] + 3-dehydrocholic acid [cytosol]. 3-Dehydrocholic acid transport via sodium cotransport, encoded by SLC10A1 or SLC10A2. PMID 25210150, 26579438. Closed in the default model.
- ATP [cytosol] + H2O [cytosol] + 3-dehydro-Deoxycholate [cytosol] -> ADP [cytosol] + H+ [cytosol] + Pi [cytosol] + 3-dehydro-Deoxycholate [extracellular]. 3-dehydro-deoxycholic acid ABC bile acid transporter, encoded by ABCC2 or ABCB11 or ABCC3. PMID 25210150, 26579438. Closed in the default model.
- HCO3- [cytosol] + 3-dehydro-Deoxycholate [extracellular] -> HCO3- [extracellular] + 3-dehydro-Deoxycholate [cytosol]. 3-dehydro-deoxycholic acid transport via bicarbonate countertransport, encoded by SLCO1B3 or SLCO1B1 or SLC51A or SLC51B. PMID 25210150, 26579438. Closed in the default model.
- 2 Na+ [extracellular] + 3-dehydro-Deoxycholate [extracellular] -> 2 Na+ [cytosol] + 3-dehydro-Deoxycholate [cytosol]. 3-dehydro-deoxycholic acid transport via sodium cotransport, encoded by SLC10A1 or SLC10A2. PMID 25210150, 26579438. Closed in the default model.
- ATP [cytosol] + H2O [cytosol] + 3-dehydro-Lithocholate [cytosol] -> ADP [cytosol] + H+ [cytosol] + Pi [cytosol] + 3-dehydro-Lithocholate [extracellular]. 3-dehydro-lithocholic acid ABC bile acid transporter, encoded by ABCC2 or ABCB11 or ABCC3. PMID 25210150, 26579438. Closed in the default model.
- HCO3- [cytosol] + 3-dehydro-Lithocholate [extracellular] -> HCO3- [extracellular] + 3-dehydro-Lithocholate [cytosol]. 3-dehydro-lithocholic acid transport via bicarbonate countertransport, encoded by SLCO1B3 or SLCO1B1 or SLC51A or SLC51B. PMID 25210150, 26579438. Closed in the default model.
- 2 Na+ [extracellular] + 3-dehydro-Lithocholate [extracellular] -> 2 Na+ [cytosol] + 3-dehydro-Lithocholate [cytosol]. 3-dehydro-lithocholic acid transport via sodium cotransport, encoded by SLC10A1 or SLC10A2. PMID 25210150, 26579438. Closed in the default model.
- ATP [cytosol] + H2O [cytosol] + 7-dehydrochenodeoxycholic acid [cytosol] -> ADP [cytosol] + H+ [cytosol] + Pi [cytosol] + 7-dehydrochenodeoxycholic acid [extracellular]. 7-Dehydrochenodeoxycholic acid ABC bile acid transporter, encoded by ABCC2 or ABCB11 or ABCC3 or ABCC4. PMID 25210150, 26579438, 23506869.
- HCO3- [cytosol] + 7-dehydrochenodeoxycholic acid [extracellular] -> HCO3- [extracellular] + 7-dehydrochenodeoxycholic acid [cytosol]. 7-Dehydrochenodeoxycholic acid transport via bicarbonate countertransport, encoded by SLCO1B3 or SLCO1B1 or SLC51A or SLC51B. PMID 25210150, 26579438. Closed in the default model.
- 2 Na+ [extracellular] + 7-dehydrochenodeoxycholic acid [extracellular] -> 2 Na+ [cytosol] + 7-dehydrochenodeoxycholic acid [cytosol]. 7-Dehydrochenodeoxycholic acid transport via sodium cotransport, encoded by SLC10A1 or SLC10A2. PMID 25210150, 26579438. Closed in the default model.
- ATP [cytosol] + H2O [cytosol] + 7-dehydrocholic acid [cytosol] -> ADP [cytosol] + H+ [cytosol] + Pi [cytosol] + 7-dehydrocholic acid [extracellular]. 7-Dehydrocholic acid ABC bile acid transporter, encoded by ABCC2 or ABCB11 or ABCC3 or ABCC4. PMID 25210150, 26579438, 23506869.
- HCO3- [cytosol] + 7-dehydrocholic acid [extracellular] -> HCO3- [extracellular] + 7-dehydrocholic acid [cytosol]. 7-Dehydrocholic acid transport via bicarbonate countertransport, encoded by SLCO1B3 or SLCO1B1 or SLC51A or SLC51B. PMID 25210150, 26579438. Closed in the default model.
- 2 Na+ [extracellular] + 7-dehydrocholic acid [extracellular] -> 2 Na+ [cytosol] + 7-dehydrocholic acid [cytosol]. 7-Dehydrocholic acid transport via sodium cotransport, encoded by SLC10A1 or SLC10A2. PMID 25210150, 26579438. Closed in the default model.
- ATP [cytosol] + H2O [cytosol] + Cholic acid 3-sulfate [cytosol] -> ADP [cytosol] + H+ [cytosol] + Pi [cytosol] + Cholic acid 3-sulfate [extracellular]. Cholic acid 3-sulfate ABC bile acid transporter, encoded by ABCC2 or ABCC3 or ABCG2 or ABCC4. PMID 19131563, 25210150.
- HCO3- [cytosol] + Cholic acid 3-sulfate [extracellular] -> HCO3- [extracellular] + Cholic acid 3-sulfate [cytosol]. Cholic acid 3-sulfate transport via bicarbonate countertransport, encoded by SLCO1B3 or SLCO1B1. PMID 19131563. Closed in the default model.
- ATP [cytosol] + H2O [cytosol] + Coprostanol [cytosol] -> ADP [cytosol] + H+ [cytosol] + Pi [cytosol] + Coprostanol [extracellular]. Coprostanol ABC bile acid transporter, encoded by ABCC2 or ABCC3 or ABCC4. PMID 25210150, 26579438, 23506869.
- HCO3- [cytosol] + Coprostanol [extracellular] -> HCO3- [extracellular] + Coprostanol [cytosol]. Coprostanol transport via bicarbonate countertransport, encoded by SLCO1B3 or SLCO1B1. PMID 25210150, 26579438. Closed in the default model.
- 2 Na+ [extracellular] + Coprostanol [extracellular] -> 2 Na+ [cytosol] + Coprostanol [cytosol]. Coprostanol transport via sodium cotransport, encoded by SLC10A1 or SLC10A2. PMID 25210150, 26579438. Closed in the default model.
- ATP [cytosol] + H2O [cytosol] + Deoxycholic acid 3-sulfate [cytosol] -> ADP [cytosol] + H+ [cytosol] + Pi [cytosol] + Deoxycholic acid 3-sulfate [extracellular]. Deoxycholic acid 3-sulfate ABC bile acid transporter, encoded by ABCC2 or ABCC3 or ABCG2 or ABCC4. PMID 19131563, 25210150.
- HCO3- [cytosol] + Deoxycholic acid 3-sulfate [extracellular] -> HCO3- [extracellular] + Deoxycholic acid 3-sulfate [cytosol]. Deoxycholic acid 3-sulfate transport via bicarbonate countertransport, encoded by SLCO1B3 or SLCO1B1. PMID 19131563. Closed in the default model.
- ATP [cytosol] + H2O [cytosol] + Glycocholic acid 3-sulfate [cytosol] -> ADP [cytosol] + H+ [cytosol] + Pi [cytosol] + Glycocholic acid 3-sulfate [extracellular]. Glycocholic acid 3-sulfate ABC bile acid transporter, encoded by ABCC2 or ABCC3 or ABCG2 or ABCC4. PMID 19131563, 25210150.
- HCO3- [cytosol] + Glycocholic acid 3-sulfate [extracellular] -> HCO3- [extracellular] + Glycocholic acid 3-sulfate [cytosol]. Glycocholic acid 3-sulfate transport via bicarbonate countertransport, encoded by SLCO1B3 or SLCO1B1. PMID 19131563. Closed in the default model.
- ATP [cytosol] + H2O [cytosol] + Glycochenodeoxycholic acid 3-sulfate [cytosol] -> ADP [cytosol] + H+ [cytosol] + Pi [cytosol] + Glycochenodeoxycholic acid 3-sulfate [extracellular]. Glycochenodeoxycholic acid 3-sulfate ABC bile acid transporter, encoded by ABCC2 or ABCC3 or ABCG2 or ABCC4. PMID 19131563, 25210150.
- HCO3- [cytosol] + Glycochenodeoxycholic acid 3-sulfate [extracellular] -> HCO3- [extracellular] + Glycochenodeoxycholic acid 3-sulfate [cytosol]. Glycochenodeoxycholic acid 3-sulfate via bicarbonate countertransport, encoded by SLCO1B3 or SLCO1B1. PMID 19131563. Closed in the default model.
- ATP [cytosol] + H2O [cytosol] + Glycodeoxycholic acid 3-sulfate [cytosol] -> ADP [cytosol] + H+ [cytosol] + Pi [cytosol] + Glycodeoxycholic acid 3-sulfate [extracellular]. Glycodeoxycholic acid 3-sulfate ABC bile acid transporter, encoded by ABCC2 or ABCC3 or ABCG2 or ABCC4. PMID 19131563, 25210150.
- HCO3- [cytosol] + Glycodeoxycholic acid 3-sulfate [extracellular] -> HCO3- [extracellular] + Glycodeoxycholic acid 3-sulfate [cytosol]. Glycodeoxycholic acid 3-sulfate via bicarbonate countertransport, encoded by SLCO1B3 or SLCO1B1. PMID 19131563. Closed in the default model.
- ATP [cytosol] + H2O [cytosol] + Glycoursodeoxycholic acid 3-sulfate [cytosol] -> ADP [cytosol] + H+ [cytosol] + Pi [cytosol] + Glycoursodeoxycholic acid 3-sulfate [extracellular]. Glycoursodeoxycholic acid 3-sulfate ABC bile acid transporter, encoded by ABCC2 or ABCC3 or ABCG2 or ABCC4. PMID 19131563, 25210150.
- HCO3- [cytosol] + Glycoursodeoxycholic acid 3-sulfate [extracellular] -> HCO3- [extracellular] + Glycoursodeoxycholic acid 3-sulfate [cytosol]. Glycoursodeoxycholic acid 3-sulfate via bicarbonate countertransport, encoded by SLCO1B3 or SLCO1B1. PMID 19131563. Closed in the default model.
- ATP [cytosol] + H2O [cytosol] + isochenodeoxycholic acid [cytosol] -> ADP [cytosol] + H+ [cytosol] + Pi [cytosol] + isochenodeoxycholic acid [extracellular]. Isochenodeoxycholic acid ABC bile acid transporter, encoded by ABCC2 or ABCB11 or ABCC3 or ABCC4. PMID 25210150, 26579438, 23506869.
- HCO3- [cytosol] + isochenodeoxycholic acid [extracellular] -> HCO3- [extracellular] + isochenodeoxycholic acid [cytosol]. Isochenodeoxycholic acid transport via bicarbonate countertransport, encoded by SLCO1B3 or SLCO1B1 or SLC51A or SLC51B. PMID 25210150, 26579438. Closed in the default model.
- 2 Na+ [extracellular] + isochenodeoxycholic acid [extracellular] -> 2 Na+ [cytosol] + isochenodeoxycholic acid [cytosol]. Isochenodeoxycholic acid transport via sodium cotransport, encoded by SLC10A1 or SLC10A2. PMID 25210150, 26579438. Closed in the default model.
- ATP [cytosol] + H2O [cytosol] + isocholic acid [cytosol] -> ADP [cytosol] + H+ [cytosol] + Pi [cytosol] + isocholic acid [extracellular]. Isocholic acid ABC bile acid transporter, encoded by ABCC2 or ABCB11 or ABCC3 or ABCC4. PMID 25210150, 26579438, 23506869.
- HCO3- [cytosol] + isocholic acid [extracellular] -> HCO3- [extracellular] + isocholic acid [cytosol]. Isocholic acid transport via bicarbonate countertransport, encoded by SLCO1B3 or SLCO1B1 or SLC51A or SLC51B. PMID 25210150, 26579438. Closed in the default model.
- 2 Na+ [extracellular] + isocholic acid [extracellular] -> 2 Na+ [cytosol] + isocholic acid [cytosol]. Isocholic acid transport via sodium cotransport, encoded by SLC10A1 or SLC10A2. PMID 25210150, 26579438. Closed in the default model.
- ATP [cytosol] + H2O [cytosol] + Lithocholic acid 3-sulfate [cytosol] -> ADP [cytosol] + H+ [cytosol] + Pi [cytosol] + Lithocholic acid 3-sulfate [extracellular]. Lithocholic acid 3-sulfate ABC bile acid transporter, encoded by ABCC2 or ABCC3 or ABCG2 or ABCC4. PMID 19131563, 25210150.
- HCO3- [cytosol] + Lithocholic acid 3-sulfate [extracellular] -> HCO3- [extracellular] + Lithocholic acid 3-sulfate [cytosol]. Lithocholic acid 3-sulfate transport via bicarbonate countertransport, encoded by SLCO1B3 or SLCO1B1. PMID 19131563. Closed in the default model.
- ATP [cytosol] + H2O [cytosol] + Taurocholic acid 3-sulfate [cytosol] -> ADP [cytosol] + H+ [cytosol] + Pi [cytosol] + Taurocholic acid 3-sulfate [extracellular]. Taurocholic acid 3-sulfate ABC bile acid transporter, encoded by ABCC2 or ABCC3 or ABCG2 or ABCC4. PMID 19131563, 25210150.
- HCO3- [cytosol] + Taurocholic acid 3-sulfate [extracellular] -> HCO3- [extracellular] + Taurocholic acid 3-sulfate [cytosol]. Taurocholic acid 3-sulfate transport via bicarbonate countertransport, encoded by SLCO1B3 or SLCO1B1. PMID 19131563. Closed in the default model.
- ATP [cytosol] + H2O [cytosol] + Taurochenodeoxycholic acid 3-sulfate [cytosol] -> ADP [cytosol] + H+ [cytosol] + Pi [cytosol] + Taurochenodeoxycholic acid 3-sulfate [extracellular]. Taurochenodeoxycholic acid 3-sulfate ABC bile acid transporter, encoded by ABCC2 or ABCC3 or ABCG2 or ABCC4. PMID 19131563, 25210150.
- HCO3- [cytosol] + Taurochenodeoxycholic acid 3-sulfate [extracellular] -> HCO3- [extracellular] + Taurochenodeoxycholic acid 3-sulfate [cytosol]. Taurochenodeoxycholic acid 3-sulfate transport via bicarbonate countertransport, encoded by SLCO1B3 or SLCO1B1. PMID 19131563. Closed in the default model.
- ATP [cytosol] + H2O [cytosol] + Taurodeoxycholic acid 3-sulfate [cytosol] -> ADP [cytosol] + H+ [cytosol] + Pi [cytosol] + Taurodeoxycholic acid 3-sulfate [extracellular]. Taurodeoxycholic acid 3-sulfate ABC bile acid transporter, encoded by ABCC2 or ABCC3 or ABCG2 or ABCC4. PMID 19131563, 25210150.
- HCO3- [cytosol] + Taurodeoxycholic acid 3-sulfate [extracellular] -> HCO3- [extracellular] + Taurodeoxycholic acid 3-sulfate [cytosol]. Taurodeoxycholic acid 3-sulfate transport via bicarbonate countertransport, encoded by SLCO1B3 or SLCO1B1. PMID 19131563. Closed in the default model.
- ATP [cytosol] + H2O [cytosol] + Tauroursodeoxycholic acid 3-sulfate [cytosol] -> ADP [cytosol] + H+ [cytosol] + Pi [cytosol] + Tauroursodeoxycholic acid 3-sulfate [extracellular]. Tauroursodeoxycholic acid 3-sulfate ABC bile acid transporter, encoded by ABCC2 or ABCC3 or ABCG2 or ABCC4. PMID 19131563, 25210150.
- HCO3- [cytosol] + Tauroursodeoxycholic acid 3-sulfate [extracellular] -> HCO3- [extracellular] + Tauroursodeoxycholic acid 3-sulfate [cytosol]. Tauroursodeoxycholic acid 3-sulfate transport via bicarbonate countertransport, encoded by SLCO1B3 or SLCO1B1. PMID 19131563. Closed in the default model.
- ATP [cytosol] + H2O [cytosol] + ursocholic acid [cytosol] -> ADP [cytosol] + H+ [cytosol] + Pi [cytosol] + ursocholic acid [extracellular]. Ursocholic acid ABC bile acid transporter, encoded by ABCC2 or ABCB11 or ABCC3 or ABCC4. PMID 25210150, 26579438, 23506869.
- HCO3- [cytosol] + ursocholic acid [extracellular] -> HCO3- [extracellular] + ursocholic acid [cytosol]. Ursocholic acid transport via bicarbonate countertransport, encoded by SLCO1B3 or SLCO1B1 or SLC51A or SLC51B. PMID 25210150, 26579438. Closed in the default model.
- 2 Na+ [extracellular] + ursocholic acid [extracellular] -> 2 Na+ [cytosol] + ursocholic acid [cytosol]. Ursocholic acid transport via sodium cotransport, encoded by SLC10A1 or SLC10A2. PMID 25210150, 26579438. Closed in the default model.
- ATP [cytosol] + H2O [cytosol] + Ursodeoxycholic acid 3-sulfate [cytosol] -> ADP [cytosol] + H+ [cytosol] + Pi [cytosol] + Ursodeoxycholic acid 3-sulfate [extracellular]. Ursodeoxycholic acid 3-sulfate ABC bile acid transporter, encoded by ABCC2 or ABCC3 or ABCG2 or ABCC4. PMID 19131563, 25210150.
- HCO3- [cytosol] + Ursodeoxycholic acid 3-sulfate [extracellular] -> HCO3- [extracellular] + Ursodeoxycholic acid 3-sulfate [cytosol]. Ursodeoxycholic acid 3-sulfate transport via bicarbonate countertransport, encoded by SLCO1B3 or SLCO1B1. PMID 19131563. Closed in the default model.

Subsystem: Transport reactions